Organism: Bos taurus
Category: Metabolic

Reactions
1. NADH + Dihydroxyacetone phosphate + Hydrogen Ion => NAD + Glycerol 3-phosphate; enzyme: Glycerol-3-phosphate dehydrogenase [NAD(+)], cytoplasmic (GPD1)
2. Eicosatetraenoyl-CoA + Glycerol 3-phosphate => Coenzyme A + LPA(20:4(8Z,11Z,14Z,17Z)/0:0); enzyme: Dihydroxyacetone phosphate acyltransferase (GNPAT)
3. Transport: LPA(20:4(8Z,11Z,14Z,17Z)/0:0) [Mitochondrial Outer Membrane] => LPA(20:4(8Z,11Z,14Z,17Z)/0:0) [Endoplasmic Reticulum Membrane]
4. LPA(20:4(8Z,11Z,14Z,17Z)/0:0) + Docosanoyl-CoA => Coenzyme A + PA(20:4(8Z,11Z,14Z,17Z)/22:0); enzyme: 1-acyl-sn-glycerol-3-phosphate acyltransferase alpha (AGPAT1)
5. PA(20:4(8Z,11Z,14Z,17Z)/22:0) + Water => DG(20:4(8Z,11Z,14Z,17Z)/22:0/0:0) + Phosphate; enzyme: Lipin 1 (LPIN1)
6. Tetracosanoyl-CoA + DG(20:4(8Z,11Z,14Z,17Z)/22:0/0:0) => Coenzyme A + TG(20:4(8Z,11Z,14Z,17Z)/22:0/24:0); enzyme: Diacylglycerol O-acyltransferase 1 (DGAT1)

Linked pathways
Glycolysis via Dihydroxyacetone phosphate

Proteins
Glycerol-3-phosphate dehydrogenase [NAD(+)], cytoplasmic (GPD1, Q5EA88); Dihydroxyacetone phosphate acyltransferase (GNPAT, A4IF87); Lipin 1 (LPIN1, E1BPE8); Diacylglycerol O-acyltransferase 1 (DGAT1, Q8MK44); 1-acyl-sn-glycerol-3-phosphate acyltransferase alpha (AGPAT1, Q95JH2)

Metabolites
Coenzyme A; DG(20:4(8Z,11Z,14Z,17Z)/22:0/0:0); Dihydroxyacetone phosphate; Docosanoyl-CoA; Eicosatetraenoyl-CoA; Glycerol 3-phosphate; Hydrogen Ion; LPA(20:4(8Z,11Z,14Z,17Z)/0:0); NAD; NADH; PA(20:4(8Z,11Z,14Z,17Z)/22:0); Phosphate; TG(20:4(8Z,11Z,14Z,17Z)/22:0/24:0); Tetracosanoyl-CoA; Water

Summary
A triglyceride (TG, triacylglycerol, TAG, or triacylglyceride) is an ester derived from glycerol and three fatty acids. Triglycerides are the main constituents of body fat in humans and other animals, as well as vegetable fat. They are also present in the blood to enable the bidirectional transference of adipose fat and blood glucose from the liver, and are a major component of human skin oils (Wikipedia). De novo biosynthesis of triglycerides is also known as the phosphatidic acid pathway, and it is mainly associated with the liver and adipose tissue. All membrane-localized enzymes are coloured dark green in the image. First, dihydroxyacetone phosphate (or glycerone phosphate) from glycolysis is used by the cytosolic enzyme glycerol-3-phosphate dehydrogenase [NAD(+)] to synthesize sn-glycerol 3-phosphate. Second, the mitochondrial outer membrane enzyme glycerol-3-phosphate acyltransferase esterifies an acyl-group to the sn-1 position of sn-glycerol 3-phosphate to form 1-acyl-sn-glycerol 3-phosphate (lysophosphatidic acid or LPA). The next three steps are localized to the endoplasmic reticulum membrane. The enzyme 1-acyl-sn-glycerol-3-phosphate acyltransferase converts LPA into phosphatidic acid (1,2-diacyl-sn-glycerol 3-phosphate) by esterifying an acyl-group to the sn-2 position of the glycerol backbone. Next, magnesium-dependent phosphatidate phosphatase catalyzes the conversion of phosphatidic acid into diacylglycerol. Last, the enzyme diacylglycerol O-acyltransferase synthesizes triacylglycerol from diacylglycerol and a fatty acyl-CoA.

References
PMID 8944226

Pathway: De Novo Triacylglycerol Biosynthesis TG(20:4(8Z,11Z,14Z,17Z)/22:0/24:0) (SMP0076893, PW077909)